One subsystem of 446043.0 (lanl/friendlyNets), a genome-scale metabolic model of uncultured Lachnospira sp.: 101 reactions and 153 genes.
The model file names no subsystems; reactions are grouped by the subsystem or pathway that their identifiers have in BiGG, VMH, KEGG or MetaCyc, so a group may be only a fragment of its pathway.

1. D-galactose transport via ABC system
   Galactose [extracellular space] + H2O [cytosol] + ATP [cytosol] → Galactose [cytosol] + ADP [cytosol] + Phosphate [cytosol] + H+ [cytosol]
   Genes: SCJ71360.1 or SCJ71274.1 or SCJ71288.1 or SCJ71303.1

2. L-methionine R-oxide transport via ABC system
   L-methionine R-oxide [extracellular space] + H2O [cytosol] + ATP [cytosol] → L-methionine R-oxide [cytosol] + ADP [cytosol] + Phosphate [cytosol] + H+ [cytosol]
   Genes: SCJ73066.1 and (SCJ59984.1 or SCJ73045.1)

3. Lead (Pb+2) ABC transporter
   Pb [cytosol] + H2O [cytosol] + ATP [cytosol] → Pb [extracellular space] + ADP [cytosol] + Phosphate [cytosol] + H+ [cytosol]
   Genes: SCI99952.1 or SCJ06507.1 or SCJ74581.1

4. oligopeptide-transporting ATPase, EC 3.6.3.23, 3.A.1.5.-
   L-alanylglycine [extracellular space] + H2O [cytosol] + ATP [cytosol] → L-alanylglycine [cytosol] + ADP [cytosol] + Phosphate [cytosol] + H+ [cytosol]
   Genes: SCJ23213.1 or SCJ77681.1 or SCJ85520.1

5. Dipeptide transport via ABC system (ala-thr), EC 3.A.1.5.-
   ala-L-Thr-L [extracellular space] + H2O [cytosol] + ATP [cytosol] → ala-L-Thr-L [cytosol] + ADP [cytosol] + Phosphate [cytosol] + H+ [cytosol]
   Genes: SCJ23213.1 or SCJ77681.1 or SCJ85520.1

6. Dipeptide transport via ABC system (ala-glu), EC 3.A.1.5.-
   ala-L-glu-L [extracellular space] + H2O [cytosol] + ATP [cytosol] → ala-L-glu-L [cytosol] + ADP [cytosol] + Phosphate [cytosol] + H+ [cytosol]
   Genes: SCJ23213.1 or SCJ77681.1 or SCJ85520.1

7. salicin transport via PEP:Pyr PTS
   Salicin [extracellular space] + Phosphoenolpyruvate [cytosol] ⇌ Salicin-6P [cytosol] + Pyruvate [cytosol]
   Genes: SCJ87320.1 and SCJ35153.1

8. D-glucosamine transport via PEP:Pyr PTS
   GLUM [extracellular space] + Phosphoenolpyruvate [cytosol] ⇌ D-Glucosamine phosphate [cytosol] + Pyruvate [cytosol]
   Genes: SCJ87320.1

9. D-fructose transport via PEP:Pyr PTS
   D-Fructose [extracellular space] + Phosphoenolpyruvate [cytosol] ⇌ D-fructose-1-phosphate [cytosol] + Pyruvate [cytosol]
   Genes: SCJ87295.1 or SCJ87295.1 or SCJ87295.1 or SCJ87320.1

10. mannitol transport via PEP:Pyr PTS
   D-Mannitol [extracellular space] + Phosphoenolpyruvate [cytosol] ⇌ D-mannitol-1-phosphate [cytosol] + Pyruvate [cytosol]
   Genes: SCJ87320.1

11. maltose transport via PEP:Pyr PTS
   Maltose [extracellular space] + Phosphoenolpyruvate [cytosol] ⇌ maltose-6-phosphate [cytosol] + Pyruvate [cytosol]
   Genes: SCJ87320.1

12. sucrose transport via PEP:Pyr PTS
   Sucrose [extracellular space] + Phosphoenolpyruvate [cytosol] ⇌ 6-Phosphosucrose [cytosol] + Pyruvate [cytosol]
   Genes: SCJ87320.1

13. Galactitol transport via PEP:Pyr PTS
   Dulcose [extracellular space] + Phosphoenolpyruvate [cytosol] ⇌ Galactitol 1-phosphate [cytosol] + Pyruvate [cytosol]
   Genes: SCJ87320.1

14. N-Acetyl-D-glucosamine transport via PEP:Pyr PTS
   N-Acetyl-D-glucosamine [extracellular space] + Phosphoenolpyruvate [cytosol] ⇌ Pyruvate [cytosol] + N-Acetyl-D-glucosamine 6-phosphate [cytosol]
   Genes: SCJ87320.1

15. arbutin transport via PEP:Pyr PTS
   Ursin [extracellular space] + Phosphoenolpyruvate [cytosol] ⇌ Arbutin-6P [cytosol] + Pyruvate [cytosol]
   Genes: SCJ87320.1 and SCJ35153.1

16. D-sorbitol transport via PEP:Pyr PTS (periplasm)
   Sorbitol [extracellular space] + Phosphoenolpyruvate [cytosol] ⇌ Sorbitol 6-phosphate [cytosol] + Pyruvate [cytosol]
   Genes: SCJ87320.1

17. D-mannose transport via PEP:Pyr PTS
   D-Mannose [extracellular space] + Phosphoenolpyruvate [cytosol] ⇌ D-mannose-6-phosphate [cytosol] + Pyruvate [cytosol]
   Genes: SCJ87320.1

18. D-glucose transport via PEP:Pyr PTS
   D-Glucose [extracellular space] + Phosphoenolpyruvate [cytosol] ⇌ Pyruvate [cytosol] + D-glucose-6-phosphate [cytosol]
   Genes: SCJ87308.1 or SCJ20351.1 or SCJ87320.1

19. trehalose transport via PEP:Pyr PTS
   TRHL [extracellular space] + Phosphoenolpyruvate [cytosol] ⇌ Trehalose 6-phosphate [cytosol] + Pyruvate [cytosol]
   Genes: SCJ87320.1

20. Cadmium-translocating P-type ATPase, EC 3.6.3.3, 3.6.3.46, 3.A.3.-.-
   Cd2+ [cytosol] + H2O [cytosol] + ATP [cytosol] → Cd2+ [extracellular space] + ADP [cytosol] + Phosphate [cytosol] + H+ [cytosol]
   Genes: SCI99952.1 or SCJ06507.1 or SCJ74581.1

21. ATP phosphohydrolase (disaccharide-importing), EC 3.6.3.18
   LACT [extracellular space] + H2O [cytosol] + ATP [cytosol] → ADP [cytosol] + Phosphate [cytosol] + H+ [cytosol] + LACT [cytosol]
   Genes: SCJ68278.1

22. Cob(1)alamin transport via ABC system (periplasm), EC 3.6.3.33
   Cbl [extracellular space] + H2O [cytosol] + ATP [cytosol] → Cbl [cytosol] + ADP [cytosol] + Phosphate [cytosol] + H+ [cytosol]
   Genes: SCJ73138.1 or SCJ86043.1 or SCJ73121.1 or SCJ86051.1 or (SCJ24203.1 and SCJ24168.1) or SCJ86060.1

23. ATP phosphohydrolase (glycerol-3-phosphate-importing), EC 3.6.3.20, 7.6.2.j
   Glycerol-3-phosphate [extracellular space] + H2O [cytosol] + ATP [cytosol] → ADP [cytosol] + Phosphate [cytosol] + H+ [cytosol] + Glycerol-3-phosphate [cytosol]
   Genes: SCJ57847.1 or SCJ74472.1

24. calcium transport in/out via proton antiporter, EC 2.A.19.-.-
   Ca2+ [cytosol] + H+ [extracellular space] ⇌ Ca2+ [extracellular space] + H+ [cytosol]
   Genes: SCJ81316.1 or SCJ74764.1

25. chromate transport out via proton antiport, EC 2.A.51.-.-
   chromate [cytosol] + H+ [extracellular space] ⇌ chromate [extracellular space] + H+ [cytosol]
   Genes: SCJ64234.1

26. oligopeptide-transporting ATPase, EC 3.6.3.23, 3.A.1.5.-
   Cys-Gly [extracellular space] + H2O [cytosol] + ATP [cytosol] → Cys-Gly [cytosol] + ADP [cytosol] + Phosphate [cytosol] + H+ [cytosol]
   Genes: SCJ79850.1 or SCI96264.1 or SCJ23213.1 or SCJ77681.1 or SCJ85520.1 or SCJ74286.1 or SCJ79835.1 or SCJ74300.1

27. Ammonia transport via diffusion
   NH3 [extracellular space] ⇌ NH3 [cytosol]
   Genes: SCI95760.1

28. nickel transport via ABC system, EC 3.6.3.24, 7.2.2.i
   Ni2+ [extracellular space] + H2O [cytosol] + ATP [cytosol] → Ni2+ [cytosol] + ADP [cytosol] + Phosphate [cytosol] + H+ [cytosol]
   Genes: SCJ75764.1 or SCJ79796.1 or SCI96301.1 or SCJ75749.1

29. potassium irreversible transport via proton symporter, EC 2.A.37.-.-
   K+ [extracellular space] + H+ [extracellular space] ⇌ K+ [cytosol] + H+ [cytosol]
   Genes: SCJ40808.1

30. oligopeptide-transporting ATPase, EC 3.6.3.23, 3.A.1.5.-
   Gly-Met [extracellular space] + H2O [cytosol] + ATP [cytosol] → Gly-Met [cytosol] + ADP [cytosol] + Phosphate [cytosol] + H+ [cytosol]
   Genes: SCJ23213.1 or SCJ77681.1 or SCJ85520.1

31. phosphate-transporting ATPase, EC 3.6.3.27, 3.A.1.7.-, 7.3.2.1
   Phosphate [extracellular space] + H2O [cytosol] + ATP [cytosol] → ADP [cytosol] + 2 Phosphate [cytosol] + H+ [cytosol]
   Genes: SCJ78022.1 or SCJ83352.1 or SCJ85051.1 or SCJ30001.1 or SCJ23096.1 or SCJ42722.1 or SCJ31562.1 or SCJ78040.1 or SCJ78054.1 or SCJ78072.1

32. nonpolar-amino-acid-transporting ATPase, EC 3.6.3.22
   L-Methionine [extracellular space] + H2O [cytosol] + ATP [cytosol] → L-Methionine [cytosol] + ADP [cytosol] + Phosphate [cytosol] + H+ [cytosol]
   Genes: SCJ73085.1 or (SCJ73066.1 and (SCJ59984.1 or SCJ73045.1))

33. cytochrome oxidase bo3 (ubiquinol-8: 2.5 protons)
   0.5 O2 [cytosol] + 2.5 H+ [cytosol] + Ubiquinol-8 [cytosol] → H2O [cytosol] + 2.5 H+ [extracellular space] + Ubiquinone-8 [cytosol]
   Genes: SCI82204.1

34. zinc transport via ABC system, EC 3.A.1.15.-, 7.2.2.s
   Zn2+ [extracellular space] + H2O [cytosol] + ATP [cytosol] → Zn2+ [cytosol] + ADP [cytosol] + Phosphate [cytosol] + H+ [cytosol]
   Genes: (SCJ53910.1 and SCJ53932.1) or SCJ53953.1

35. oligopeptide-transporting ATPase, EC 3.6.3.23, 3.A.1.5.-
   ala-L-asp-L [extracellular space] + H2O [cytosol] + ATP [cytosol] → ala-L-asp-L [cytosol] + ADP [cytosol] + Phosphate [cytosol] + H+ [cytosol]
   Genes: SCJ23213.1 or SCJ77681.1 or SCJ85520.1

36. Gly-Phe ABC transporters, EC 3.A.1.5.-
   Gly-Phe [extracellular space] + H2O [cytosol] + ATP [cytosol] → ADP [cytosol] + Phosphate [cytosol] + H+ [cytosol] + Gly-Phe [cytosol]
   Genes: SCJ23213.1 or SCJ77681.1 or SCJ85520.1

37. spermidine transport via ABC system, EC 3.6.3.31
   Spermidine [extracellular space] + H2O [cytosol] + ATP [cytosol] → Spermidine [cytosol] + ADP [cytosol] + Phosphate [cytosol] + H+ [cytosol]
   Genes: SCJ85435.1 or SCJ85417.1 or SCJ85441.1 or SCJ85426.1

38. L-carnitine outward transport (H+ antiport)
   Carnitine [extracellular space] + H+ [extracellular space] ⇌ Carnitine [cytosol] + H+ [cytosol]
   Genes: SCJ70046.1

39. D-methionine transport via ABC system, EC 7.4.2.j
   D-Methionine [extracellular space] + H2O [cytosol] + ATP [cytosol] → D-Methionine [cytosol] + ADP [cytosol] + Phosphate [cytosol] + H+ [cytosol]
   Genes: SCJ73066.1 and (SCJ59984.1 or SCJ73045.1)

40. Gly-Cys ABC transporters, EC 3.A.1.5.-
   Gly-Cys [extracellular space] + H2O [cytosol] + ATP [cytosol] → ADP [cytosol] + Phosphate [cytosol] + H+ [cytosol] + Gly-Cys [cytosol]
   Genes: SCJ23213.1 or SCJ77681.1 or SCJ85520.1 or SCJ77634.1 or SCI96324.1 or SCJ67839.1 or SCJ04822.1 or SCI96101.1 or SCJ23312.1 or SCJ74328.1 or SCI96352.1 or SCJ23350.1 or SCI96143.1 or SCJ04855.1 or SCJ77620.1 or SCJ67861.1

41. putrescine transport via ABC system, EC 3.6.3.31
   Putrescine [extracellular space] + H2O [cytosol] + ATP [cytosol] → Putrescine [cytosol] + ADP [cytosol] + Phosphate [cytosol] + H+ [cytosol]
   Genes: SCJ85435.1 or SCJ85417.1 or SCJ85441.1 or SCJ85426.1

42. Xanthine ion-coupled transport, EC 2.A.40.-.-
   XAN [extracellular space] + H+ [extracellular space] ⇌ H+ [cytosol] + XAN [cytosol]
   Genes: SCJ44527.1

43. oligopeptide-transporting ATPase, EC 3.6.3.23, 3.A.1.5.-
   Gly-Gln [extracellular space] + H2O [cytosol] + ATP [cytosol] → ADP [cytosol] + Phosphate [cytosol] + H+ [cytosol] + Gly-Gln [cytosol]
   Genes: SCJ23213.1 or SCJ77681.1 or SCJ85520.1

44. riboflavin transport in via proton symport
   Riboflavin [extracellular space] + H+ [extracellular space] ⇌ H+ [cytosol] + Riboflavin [cytosol]
   Genes: SCJ83560.1

45. ATP phosphohydrolase (disaccharide-importing), EC 3.6.3.18
   Amylotriose [extracellular space] + H2O [cytosol] + ATP [cytosol] → Amylotriose [cytosol] + ADP [cytosol] + Phosphate [cytosol] + H+ [cytosol]
   Genes: SCJ57754.1

46. ATP phosphohydrolase (vitamin B12-importing), EC 3.6.3.33
   Vitamin B12r [extracellular space] + H2O [cytosol] + ATP [cytosol] → Vitamin B12r [cytosol] + ADP [cytosol] + Phosphate [cytosol] + H+ [cytosol]
   Genes: SCJ24203.1 and SCJ24168.1

47. K(+)-importing ATPase, EC 3.6.3.10, 3.6.3.12, 7.2.2.d
   H2O [cytosol] + ATP [cytosol] + K+ [extracellular space] → ADP [cytosol] + Phosphate [cytosol] + H+ [cytosol] + K+ [cytosol]
   Genes: SCJ76594.1 or SCJ76580.1 or SCJ76612.1

48. iron (II) transport via diffusion (extracellular to periplasm)
   Fe2+ [cytosol] ⇌ Fe2+ [extracellular space]
   Genes: SCJ00087.1 or SCJ13588.1

49. Maltose-ABC transport, EC 3.6.3.18, 3.6.3.19, 3.A.1.1.-
   H2O [cytosol] + ATP [cytosol] + Maltose [extracellular space] → ADP [cytosol] + Phosphate [cytosol] + H+ [cytosol] + Maltose [cytosol]
   Genes: SCI97980.1 or SCJ57754.1 or SCI97951.1 or SCJ62483.1 or SCJ84356.1 or SCJ26736.1 or SCJ01725.1 or SCJ55444.1 or SCJ72927.1 or SCJ12978.1 or SCJ60360.1 or SCI97133.1 or SCJ57574.1 or SCJ85375.1 or SCJ45961.1 or SCJ73271.1 or SCJ57004.1 or SCJ37242.1 or SCJ74388.1 or SCJ57814.1 or SCJ74617.1 or SCJ81578.1 or SCJ85681.1 or SCJ68408.1 or SCJ13743.1 or SCJ58049.1 or SCJ57226.1 or SCJ82547.1 or SCI95591.1 or SCJ62282.1 or SCJ57027.1 or SCJ62303.1 or SCI95619.1 or SCJ57600.1 or SCJ13777.1 or SCJ68426.1 or SCJ64401.1 or SCJ85674.1 or SCJ82531.1 or SCJ62506.1 or SCJ01692.1 or SCJ68261.1 or SCJ58068.1 or SCJ85385.1 or SCJ01129.1 or SCJ13009.1 or SCJ84343.1 or SCJ55465.1 or SCJ29447.1 or SCJ74398.1 or SCJ73249.1 or SCI97165.1 or SCJ56891.1 or SCJ74640.1 or SCJ45992.1 or SCJ74509.1 or SCJ57244.1 or SCJ26773.1 or SCJ60374.1 or SCJ37278.1 or SCI97919.1

50. formate transport in via proton symport
   Formate [extracellular space] + H+ [extracellular space] ⇌ Formate [cytosol] + H+ [cytosol]
   Genes: SCJ40657.1

51. Gly-Try ABC transporters, EC 3.A.1.5.-
   Gly-Tyr [extracellular space] + H2O [cytosol] + ATP [cytosol] → ADP [cytosol] + Phosphate [cytosol] + H+ [cytosol] + Gly-Tyr [cytosol]
   Genes: SCJ23213.1 or SCJ77681.1 or SCJ85520.1

52. Proton sodium antiport
   Na+ [extracellular space] + H+ [cytosol] ⇌ Na+ [cytosol] + H+ [extracellular space]
   Genes: SCJ81316.1 or SCJ74764.1 or SCJ04448.1 or SCJ04448.1 or SCI98693.1

53. Glycine betaine transport via proton symport, reversible, EC 2.A.1.6.-
   BET [extracellular space] + H+ [extracellular space] ⇌ BET [cytosol] + H+ [cytosol]
   Genes: SCJ70046.1

54. L-methionine S-oxide transport via ABC system
   L-Methionine S-oxide [extracellular space] + H2O [cytosol] + ATP [cytosol] → ADP [cytosol] + Phosphate [cytosol] + H+ [cytosol] + L-Methionine S-oxide [cytosol]
   Genes: SCJ73066.1 and (SCJ59984.1 or SCJ73045.1)

55. Mercury (Hg+2) ABC transporter (periplasm)
   Hg2+ [cytosol] + H2O [cytosol] + ATP [cytosol] → Hg2+ [extracellular space] + ADP [cytosol] + Phosphate [cytosol] + H+ [cytosol]
   Genes: SCI99952.1 or SCJ06507.1 or SCJ74581.1

56. oligopeptide-transporting ATPase, EC 3.6.3.23, 3.A.1.5.-
   Ala-Leu [extracellular space] + H2O [cytosol] + ATP [cytosol] → ADP [cytosol] + Phosphate [cytosol] + H+ [cytosol] + Ala-Leu [cytosol]
   Genes: SCJ23213.1 or SCJ77681.1 or SCJ85520.1

57. oligopeptide-transporting ATPase, EC 3.6.3.23
   gly-asp-L [extracellular space] + H2O [cytosol] + ATP [cytosol] → ADP [cytosol] + Phosphate [cytosol] + H+ [cytosol] + gly-asp-L [cytosol]
   Genes: SCJ23213.1 or SCJ77681.1 or SCJ85520.1

58. phosphate transport in/out via three Na+ symporter, EC 2.A.58.-.-
   Phosphate [extracellular space] + 3 Na+ [extracellular space] ⇌ Phosphate [cytosol] + 3 Na+ [cytosol]
   Genes: SCJ74782.1 or SCJ29038.1

59. cytochrome oxidase bd (menaquinol-8: 2 protons) (periplasm)
   0.5 O2 [cytosol] + 2 H+ [cytosol] + Menaquinol 8 [cytosol] → H2O [cytosol] + 2 H+ [extracellular space] + Menaquinone 8 [cytosol]
   Genes: SCI82204.1

60. Dipeptide transport via ABC system (gly-pro-L), EC 3.A.1.5.-
   gly-pro-L [extracellular space] + H2O [cytosol] + ATP [cytosol] → ADP [cytosol] + Phosphate [cytosol] + H+ [cytosol] + gly-pro-L [cytosol]
   Genes: SCJ23213.1 or SCJ77681.1 or SCJ85520.1

61. sulfate transport in via proton symport, EC 2.A.53.-.-
   Sulfate [extracellular space] + H+ [extracellular space] ⇌ Sulfate [cytosol] + H+ [cytosol]
   Genes: SCJ40471.1

62. maltohexaose transport via ABC system (periplasm)
   Maltohexaose [extracellular space] + H2O [cytosol] + ATP [cytosol] → ADP [cytosol] + Phosphate [cytosol] + H+ [cytosol] + Maltohexaose [cytosol]
   Genes: SCJ57754.1

63. Gly-Leu ABC transporters, EC 3.A.1.5.-
   Gly-Leu [extracellular space] + H2O [cytosol] + ATP [cytosol] → ADP [cytosol] + Phosphate [cytosol] + H+ [cytosol] + Gly-Leu [cytosol]
   Genes: SCJ23213.1 or SCJ77681.1 or SCJ85520.1

64. Biotin ABC transporter
   BIOT [extracellular space] + H2O [cytosol] + ATP [cytosol] → ADP [cytosol] + Phosphate [cytosol] + H+ [cytosol] + BIOT [cytosol]
   Genes: SCJ73384.1

65. potassium transport out via proton antiport, EC 2.A.37.-.-
   H+ [extracellular space] + K+ [cytosol] ⇌ H+ [cytosol] + K+ [extracellular space]
   Genes: SCJ40856.1 or SCJ44504.1

66. Vitamin ABC transport
   Vitamin B12 [extracellular space] + H2O [cytosol] + ATP [cytosol] → Vitamin B12 [cytosol] + ADP [cytosol] + Phosphate [cytosol] + H+ [cytosol]
   Genes: (SCJ24203.1 and SCJ24168.1) or SCJ73138.1 or SCJ86043.1 or SCJ73121.1 or SCJ86051.1 or SCJ86060.1

67. choline transport via proton symport (periplasm)
   Choline [extracellular space] + H+ [extracellular space] ⇌ H+ [cytosol] + Choline [cytosol]
   Genes: SCJ70046.1

68. Dipeptide transport via ABC system (gly-glu)
   gly-glu-L [extracellular space] + H2O [cytosol] + ATP [cytosol] → ADP [cytosol] + Phosphate [cytosol] + H+ [cytosol] + gly-glu-L [cytosol]
   Genes: SCJ23213.1 or SCJ77681.1 or SCJ85520.1

69. oligopeptide-transporting ATPase, EC 3.6.3.23, 3.A.1.5.-
   Ala-Gln [extracellular space] + H2O [cytosol] + ATP [cytosol] → ADP [cytosol] + Phosphate [cytosol] + H+ [cytosol] + Ala-Gln [cytosol]
   Genes: SCJ23213.1 or SCJ77681.1 or SCJ85520.1

70. Uracil permease, EC 2.A.40.-.-
   Uracil [extracellular space] + H+ [extracellular space] ⇌ H+ [cytosol] + Uracil [cytosol]
   Genes: SCJ44527.1 or SCJ77897.1

71. Dipeptide transport via ABC system (met-ala), EC 3.A.1.5.-
   met-L-ala-L [extracellular space] + H2O [cytosol] + ATP [cytosol] → ADP [cytosol] + Phosphate [cytosol] + H+ [cytosol] + met-L-ala-L [cytosol]
   Genes: SCJ23213.1 or SCJ77681.1 or SCJ85520.1

72. Dipeptide transport via ABC system (gly-asn), EC 3.A.1.5.-
   gly-asn-L [extracellular space] + H2O [cytosol] + ATP [cytosol] → gly-asn-L [cytosol] + ADP [cytosol] + Phosphate [cytosol] + H+ [cytosol]
   Genes: SCJ23213.1 or SCJ77681.1 or SCJ85520.1

73. oligopeptide-transporting ATPase, EC 3.6.3.23, 3.A.1.5.-
   Ala-His [extracellular space] + H2O [cytosol] + ATP [cytosol] → ADP [cytosol] + Phosphate [cytosol] + H+ [cytosol] + Ala-His [cytosol]
   Genes: SCJ23213.1 or SCJ77681.1 or SCJ85520.1

74. Adenosylcobalamin transport via ABC system (periplasm), EC 3.6.3.33
   Calomide [extracellular space] + H2O [cytosol] + ATP [cytosol] → ADP [cytosol] + Phosphate [cytosol] + H+ [cytosol] + Calomide [cytosol]
   Genes: SCJ24168.1 or SCJ73138.1 or SCJ86043.1 or SCJ73121.1 or SCJ86051.1 or SCJ86060.1 or SCJ24203.1

75. D-alanyl-D-alanine (DalaDala) transport via ABC system (periplasm), EC 3.6.3.23
   Ala-Ala [extracellular space] + H2O [cytosol] + ATP [cytosol] → ADP [cytosol] + Phosphate [cytosol] + H+ [cytosol] + Ala-Ala [cytosol]
   Genes: SCJ79850.1 or SCI96264.1 or SCJ74286.1 or SCJ79835.1 or SCJ74300.1

76. H2Ot5
   H2O [cytosol] → H2O [extracellular space]

77. Mg2+-importing ATPase, EC 3.6.3.2, 7.2.2.m
   Mg [extracellular space] + H2O [cytosol] + ATP [cytosol] → Mg [cytosol] + ADP [cytosol] + Phosphate [cytosol] + H+ [cytosol]

78. ATP phosphohydrolase (ferric-ion-transporting), EC 3.6.3.30, 7.2.2.e
   fe3 [extracellular space] + H2O [cytosol] + ATP [cytosol] → fe3 [cytosol] + ADP [cytosol] + Phosphate [cytosol] + H+ [cytosol]

79. O2 transport via diffusion
   O2 [extracellular space] ⇌ O2 [cytosol]

80. CO2 transporter via diffusion
   CO2 [extracellular space] ⇌ CO2 [cytosol]

81. CoA transporter
   CoA [extracellular space] → CoA [cytosol]

82. GTP transport via diffusion (extracellular to periplasm)
   GTP [extracellular space] → GTP [cytosol]

83. Transport of 7,8-diaminononanoate, extracellular
   7-8-Diaminononanoate [cytosol] + H+ [cytosol] → H+ [extracellular space] + 7-8-Diaminononanoate [extracellular space]

84. dTTP reversible uniport
   TTP [extracellular space] → TTP [cytosol]

85. Heme transport via ABC system
   H2O [cytosol] + ATP [cytosol] + Heme [extracellular space] → ADP [cytosol] + Phosphate [cytosol] + Heme [cytosol] + H+ [cytosol]

86. Thiamine transporter
   H+ [extracellular space] + Thiamin [extracellular space] → H+ [cytosol] + Thiamin [cytosol]

87. L-lysine transport in via proton symport (periplasm)
   L-Lysine [extracellular space] + H+ [extracellular space] → L-Lysine [cytosol] + H+ [cytosol]

88. NADP transporter
   NADP [extracellular space] → NADP [cytosol]

89. manganese transport in via proton symport, EC 2.A.55.-.-
   Mn2+ [extracellular space] + H+ [extracellular space] → Mn2+ [cytosol] + H+ [cytosol]

90. cobalt (Co+2) transport via diffusion (extracellular to periplasm)
   Co2+ [extracellular space] → Co2+ [cytosol]

91. Transport of 8-amino-7-oxononanoate, extracellular
   H+ [extracellular space] + 8-Amino-7-oxononanoate [extracellular space] → H+ [cytosol] + 8-Amino-7-oxononanoate [cytosol]

92. Dinucleoside transport (dATP)
   dATP [extracellular space] → dATP [cytosol]

93. folate transport via proton simport
   H+ [extracellular space] + Folate [extracellular space] → H+ [cytosol] + Folate [cytosol]

94. 1,2 diacylglycerol transport via flipping (periplasm to cytoplasm, n-C18:0)
   1,2-Diacyl-sn-glycerol dioctadecanoyl [extracellular space] → 1,2-Diacyl-sn-glycerol dioctadecanoyl [cytosol]

95. Chloride/proton antiport
   H+ [cytosol] + 2 Cl- [extracellular space] → H+ [extracellular space] + 2 Cl- [cytosol]

96. magnesium (Mg+2) transport in/out via proton antiport (periplasm)
   2 H+ [cytosol] + Mg [extracellular space] → 2 H+ [extracellular space] + Mg [cytosol]

97. TRANS-RXNBWI-115525
   H+ [cytosol] + fe3 [extracellular space] → H+ [extracellular space] + fe3 [cytosol]

98. Copper transport via ABC system
   Cu2+ [extracellular space] + H2O [cytosol] + ATP [cytosol] → Cu2+ [cytosol] + ADP [cytosol] + Phosphate [cytosol] + H+ [cytosol]
   Genes: SCI99952.1 or SCJ06507.1 or SCJ74581.1

99. Copper-transporting ATPase, EC 3.6.3.-, 3.6.3.4, 3.A.3.-.-
   H2O [cytosol] + ATP [cytosol] + Cu2+ [cytosol] → ADP [cytosol] + Phosphate [cytosol] + Cu2+ [extracellular space] + H+ [cytosol]
   Genes: SCI99952.1 or SCJ06507.1 or SCJ74581.1

100. cytochrome-aa oxidase (2 protons translocated)
   cytochrome-aa-red [cytosol] + 0.5 O2 [cytosol] + 4 H+ [cytosol] → cytochrome-aa-ox [cytosol] + H2O [cytosol] + 2 H+ [extracellular space]

101. cytochrome-aa reductase (menaquinol: 2 protons)
   Menaquinol 8 [cytosol] + cytochrome-aa-ox [cytosol] → 2 H+ [extracellular space] + Menaquinone 8 [cytosol] + cytochrome-aa-red [cytosol]

Genes: SCJ71360.1, SCJ71274.1, SCJ71288.1, SCJ71303.1, SCJ73066.1, SCJ59984.1, SCJ73045.1, SCI99952.1, SCJ06507.1, SCJ74581.1, SCJ23213.1, SCJ77681.1, SCJ85520.1, SCJ87320.1, SCJ35153.1, SCJ68278.1, SCJ73138.1, SCJ86043.1, SCJ73121.1, SCJ86051.1, SCJ24203.1, SCJ24168.1, SCJ86060.1, SCJ87295.1, SCJ57847.1, SCJ74472.1, SCJ81316.1, SCJ74764.1, SCJ64234.1, SCJ79850.1, SCI96264.1, SCJ74286.1, SCJ79835.1, SCJ74300.1, SCI95760.1, SCJ75764.1, SCJ79796.1, SCI96301.1, SCJ75749.1, SCJ40808.1, SCJ78022.1, SCJ83352.1, SCJ85051.1, SCJ30001.1, SCJ23096.1, SCJ42722.1, SCJ31562.1, SCJ78040.1, SCJ78054.1, SCJ78072.1, SCJ73085.1, SCI82204.1, SCJ53910.1, SCJ53932.1, SCJ53953.1, SCJ85435.1, SCJ85417.1, SCJ85441.1, SCJ85426.1, SCJ70046.1, SCJ77634.1, SCI96324.1, SCJ67839.1, SCJ04822.1, SCI96101.1, SCJ23312.1, SCJ74328.1, SCI96352.1, SCJ23350.1, SCI96143.1, SCJ04855.1, SCJ77620.1, SCJ67861.1, SCJ44527.1, SCJ83560.1, SCJ57754.1, SCJ76594.1, SCJ76580.1, SCJ76612.1, SCJ00087.1, SCJ13588.1, SCI97980.1, SCI97951.1, SCJ62483.1, SCJ84356.1, SCJ26736.1, SCJ01725.1, SCJ55444.1, SCJ72927.1, SCJ12978.1, SCJ60360.1, SCI97133.1, SCJ57574.1, SCJ85375.1, SCJ45961.1, SCJ73271.1, SCJ57004.1, SCJ37242.1, SCJ74388.1, SCJ57814.1, SCJ74617.1, SCJ81578.1, SCJ85681.1, SCJ68408.1, SCJ13743.1, SCJ58049.1, SCJ57226.1, SCJ82547.1, SCI95591.1, SCJ62282.1, SCJ57027.1, SCJ62303.1, SCI95619.1, SCJ57600.1, SCJ13777.1, SCJ68426.1, SCJ64401.1, SCJ85674.1, SCJ82531.1, SCJ62506.1, SCJ01692.1, SCJ68261.1, SCJ58068.1, SCJ85385.1, SCJ01129.1, SCJ13009.1, SCJ84343.1, SCJ55465.1, SCJ29447.1, SCJ74398.1, SCJ73249.1, SCI97165.1, SCJ56891.1, SCJ74640.1, SCJ45992.1, SCJ74509.1, SCJ57244.1, SCJ26773.1, SCJ60374.1, SCJ37278.1, SCI97919.1, SCJ40657.1, SCJ04448.1, SCI98693.1, SCJ87308.1, SCJ20351.1, SCJ74782.1, SCJ29038.1, SCJ40471.1, SCJ73384.1, SCJ40856.1, SCJ44504.1, SCJ77897.1

Subsystem: Transport